One subsystem of TanH1_transposed_filled_constrained (YahyaFarooqi/AntiGEM), a genome-scale metabolic model of Bacillus subtilis subsp. subtilis str. 168: 8 reactions and 4 genes.
The model file names no subsystems; reactions are grouped by the subsystem or pathway that their identifiers have in BiGG, VMH, KEGG or MetaCyc, so a group may be only a fragment of its pathway.

reaction | equation | compartment | EC | gene rule | PMID
Acetate reversible transport via proton symport | Acetate [extracellular space] + H+ [extracellular space] ⇌ Acetate [cytosol] + H+ [cytosol] | several | - | - | -
CO2 transporter via diffusion | CO2 [extracellular space] ⇌ CO2 [cytosol] | several | - | - | -
Glycine reversible transport via proton symport | Glycine [extracellular space] + H+ [extracellular space] ⇌ Glycine [cytosol] + H+ [cytosol] | several | - | - | -
H2O transport via diffusion | H2O [extracellular space] ⇌ H2O [cytosol] | several | - | - | -
Glycolate transport via proton symport, reversible | Glycolate [extracellular space] + H+ [extracellular space] ⇌ Glycolate [cytosol] + H+ [cytosol] | several | - | lctP or lutP | -
O2 transport  diffusion | O2 [extracellular space] ⇌ O2 [cytosol] | several | - | - | -
Ammonia reversible transport | Ammonium [extracellular space] ⇌ Ammonium [cytosol] | several | - | amtB | -
Phosphate reversible transport via symport | H+ [extracellular space] + Phosphate [extracellular space] ⇌ H+ [cytosol] + Phosphate [cytosol] | several | - | pitB | -

Genes: lctP, lutP, amtB, pitB

Subsystem: Transport, extracellular